Mada85 (Talon-Jost/SynCom): assimilatory sulfate reduction II
Organism: an organism or community that the file does not name
4 reactions and 4 genes.

1. ATP:sulfate adenylyltransferase, EC 2.7.7.4
   ATP + Sulfate ⇌ PPi + APS  (cytosol)
   Genes: gnl_DSMZ_unitig_0_quiver_consensus_785268_783973 and gnl_DSMZ_unitig_0_quiver_consensus_786236_785331

2. AMP,sulfite:glutathione-disulfide oxidoreductase (adenosine-5'-phosphosulfate-forming), EC 1.8.4.9
   2 GSH + APS → H+ + Oxidized glutathione + AMP + Sulfite  (cytosol)
   Genes: gnl_DSMZ_unitig_0_quiver_consensus_1700151_1699546

3. sulphite reductase, EC 1.8.7.1
   6 H+ + Sulfite + 6 Reducedferredoxin → 3 H2O + H2S + 6 Oxidizedferredoxin  (cytosol)
   Genes: gnl_DSMZ_unitig_0_quiver_consensus_1701905_1700283

4. ATP:selenate adenylyltransferase, EC 2.7.7.4
   ATP + Selenate → PPi + H+ + Adenylylselenate  (cytosol)
   Genes: gnl_DSMZ_unitig_0_quiver_consensus_785268_783973 and gnl_DSMZ_unitig_0_quiver_consensus_786236_785331

Genes: gnl_DSMZ_unitig_0_quiver_consensus_785268_783973, gnl_DSMZ_unitig_0_quiver_consensus_786236_785331, gnl_DSMZ_unitig_0_quiver_consensus_1700151_1699546, gnl_DSMZ_unitig_0_quiver_consensus_1701905_1700283